One subsystem of SRR9206218.asm1 (Gibbons-Lab/2021_microbiome_course_data), a genome-scale metabolic model of an organism or community that the file does not name: 5 reactions and 5 genes.
The model file names no subsystems; reactions are grouped by the subsystem or pathway that their identifiers have in BiGG, VMH, KEGG or MetaCyc, so a group may be only a fragment of its pathway.

1. Nicotinate-mononucleotide adenylyltransferase, EC 6.3.5.1
   ATP + Deamino-NAD+ + L-Glutamine + H2O → AMP + L-Glutamate + H+ + NAD+ + Diphosphate  (cytosol)
   Genes: k141_1153_24 or k141_1182_41

2. Nicotinamide ribonucleotide phosphohydrolase, EC 3.1.3.-, 3.1.3.5
   H2O + NMN → Phosphate + N Ribosylnicotinamide  (cytosol)
   Genes: k141_1042_29

3. Purine nucleoside phosphorylase, EC 2.4.2.1
   Phosphate + N Ribosylnicotinamide ⇌ H+ + Nicotinamide + Alpha-D-Ribose 1-phosphate  (cytosol)
   Genes: k141_1231_43 or k141_388_106

4. Nucleotide phosphatase, EC 2.4.2.1
   H+ + Nicotinate + Alpha-D-Ribose 1-phosphate → Nicotinate D-ribonucleoside + Phosphate  (cytosol)
   Genes: k141_388_106

5. 5'-nucleotidase, EC 3.1.3.-, 3.1.3.5
   H2O + Nicotinate D-ribonucleotide → Nicotinate D-ribonucleoside + Phosphate  (cytosol)
   Genes: k141_1042_29

Subsystem: NAD Metabolism